Aminosugar metabolism in Escherichia coli SWW33
Subsystem of AGORA2 Escherichia coli SWW33, a genome-scale metabolic model of Escherichia coli SWW33, version 2.01. It holds 13 reactions and 12 genes.

reaction | equation | compartment | EC | gene rule | PMID
N-Acetylneuraminate lyase | N-acetylneuraminate => N-acetyl-D-mannosamine + Pyruvate | cytosol | 4.1.3.3 | C827_RS10855 | -
N-Acetyl-D-Mannosamine Kinase | N-acetyl-D-mannosamine + ATP => N-acetyl-D-mannosamine 6-phosphate(2-) + ADP + proton | cytosol | 2.7.1.60 | C827_RS10840 | -
N-acetylmannosamine 6-phosphate epimerase | N-acetyl-D-mannosamine 6-phosphate(2-) <=> N-acetyl-D-glucosamine 6-phosphate(2-) | cytosol | 5.1.3.9 | C827_RS10845 | -
N-Acetylglucosamine-6-Phosphate Deacetylase | N-acetyl-D-glucosamine 6-phosphate(2-) + Water => Acetate + D-Glucosamine 6-phosphate | cytosol | 3.5.1.25 | C827_RS20145 | -
Glucosamine-6-Phosphate Deaminase | D-Glucosamine 6-phosphate + Water => D-Fructose 6-phosphate + Ammonium | cytosol | 3.5.99.6 | C827_RS20140 | -
Glutamine-Fructose-6-Phosphate Transaminase | D-Fructose 6-phosphate + L-glutamine => D-Glucosamine 6-phosphate + L-glutamate | cytosol | 2.6.1.16 | 1235805.3.3151.peg | -
UDP-N-acetyl-D-glucosamine 2-epimerase (Hydrolysis) | Water + UDP-N-acetyl-alpha-D-glucosamine(2-) <=> N-acetyl-D-mannosamine + proton + UDP | cytosol | 3.2.1.183, 5.1.3.14, 5.1.3.7 | C827_RS00540 | -
UDP-N-Acetylglucosamine Diphosphorylase | N-Acetyl-D-glucosamine 1-phosphate + proton + UTP => Diphosphate + UDP-N-acetyl-alpha-D-glucosamine(2-) | cytosol | 2.7.7.23 | 1235805.3.3150_5_4.peg | -
UDP-N-acetylglucosamine 2-epimerase | UDP-N-acetyl-alpha-D-glucosamine(2-) <=> UDP-N-acetyl-D-mannosamine | cytosol | 5.1.3.14 | C827_RS00540 | -
UDP-N-acetyl-D-mannosamine oxidoreductase | Water + 2 Nicotinamide adenine dinucleotide + UDP-N-acetyl-D-mannosamine => 3 proton + 2 Nicotinamide adenine dinucleotide - reduced + UDP-N-acetyl-D-mannosaminouronate | cytosol | 1.1.1.336 | C827_RS00545 | -
UDP-N-Acetylglucosamine 4-Epimerase | UDP-N-acetyl-alpha-D-glucosamine(2-) <=> UDP-N-acetyl-D-galactosamine(2-) | cytosol | 5.1.3.7 | C827_RS19765 or C827_RS19765 | -
UDP-N-acetylglucosamine acyltransferase | (R)-3-Hydroxytetradecanoyl-[acyl-carrier protein] + UDP-N-acetyl-alpha-D-glucosamine(2-) <=> acyl carrier protein + UDP-3-O-(3-hydroxytetradecanoyl)-N-acetylglucosamine | cytosol | 2.3.1.129 | C827_RS03040 | -
UDP-N-acetylglucosamine 1-carboxyvinyltransferase (EC 2.5.1.7) | Phosphoenolpyruvate + UDP-N-acetyl-alpha-D-glucosamine(2-) <=> hydrogenphosphate + UDP-N-acetyl-3-O-(1-carboxyvinyl)-D-glucosamine | cytosol | 2.5.1.7 | C827_RS10705 | -